# Inositol phosphate metabolism - Novosphingobium sp. ES2-1
KEGG pathway novo00562
Organism: Novosphingobium sp. ES2-1 (Prokaryotes > Bacteria > Alphaproteobacteria > Novosphingobium)
Projected from a reference pathway through KEGG orthologs, so not all of it need apply to this organism.
Only part of this genome's gene assignments is listed here.
Class: Metabolism > Carbohydrate metabolism

Reactions
1D-myo-Inositol 3-phosphate => myo-Inositol. 1D-myo-Inositol 3-phosphate + H2O <=> myo-Inositol + Orthophosphate (R01187, EC 3.1.3.25). Catalysed by myo-inositol-1(or 4)-monophosphatase: IM701_00870, IM701_07260.
Inositol 1-phosphate => myo-Inositol. Inositol 1-phosphate + H2O <=> myo-Inositol + Orthophosphate (R01185, EC 3.1.3.25). Catalysed by myo-inositol-1(or 4)-monophosphatase: IM701_00870, IM701_07260.
2,4,6/3,5-Pentahydroxycyclohexanone <=> 3D-3,5/4-Trihydroxycyclohexane-1,2-dione. 2,4,6/3,5-Pentahydroxycyclohexanone <=> 3D-3,5/4-Trihydroxycyclohexane-1,2-dione + H2O (R02782, EC 4.2.1.44). Catalysed by inosose dehydratase: IM701_04085.
3-Oxopropanoate => Acetyl-CoA. 3-Oxopropanoate + CoA + NAD+ <=> Acetyl-CoA + CO2 + NADH + H+ (R00705, EC 1.2.1.18, 1.2.1.27). Catalysed by malonate-semialdehyde dehydrogenase (acetylating) / methylmalonate-semialdehyde dehydrogenase: IM701_12180.
3-Oxopropanoate => Acetyl-CoA. 3-Oxopropanoate + CoA + NADP+ <=> Acetyl-CoA + CO2 + NADPH + H+ (R00706, EC 1.2.1.18). Catalysed by malonate-semialdehyde dehydrogenase (acetylating) / methylmalonate-semialdehyde dehydrogenase: IM701_12180.
Glycerone phosphate => D-Glyceraldehyde 3-phosphate. D-Glyceraldehyde 3-phosphate <=> Glycerone phosphate (R01015, EC 5.3.1.1). Catalysed by triosephosphate isomerase (TIM): IM701_08100.
myo-Inositol 4-phosphate => myo-Inositol. myo-Inositol 4-phosphate + H2O <=> myo-Inositol + Orthophosphate (R01186, EC 3.1.3.25). Catalysed by myo-inositol-1(or 4)-monophosphatase: IM701_00870, IM701_07260.
Phytic acid => D-myo-Inositol 1,2,4,5,6-pentakisphosphate. Phytic acid + H2O <=> D-myo-Inositol 1,2,4,5,6-pentakisphosphate + Orthophosphate (R03371, EC 3.1.3.8). Catalysed by 3-phytase: IM701_04735.
D-Glucose 6-phosphate <=> 1D-myo-Inositol 3-phosphate (R07324, EC 5.5.1.4). Catalysed by myo-inositol-1-phosphate synthase: IM701_15115.
